A KEGG organism pathway
Organism: Pseudomonas mosselii (Prokaryotes > Bacteria > other Gammaproteobacteria > Pseudomonas)
Derived from the reference map by orthology, which does not show that the pathway is active here.
Only part of this genome's gene assignments is listed here. (part 6 of 6)

## Further reactions
  Tyramine <=> 4-Hydroxyphenylacetaldehyde. Tyramine + H2O + Oxygen <=> 4-Hydroxyphenylacetaldehyde + Ammonia + Hydrogen peroxide (R02382, EC 1.4.3.4). Catalysed by monoamine oxidase: CLJ08_25545.
  (S)-4-Hydroxymandelonitrile <=> Dhurrin. Dhurrin + H2O <=> (S)-4-Hydroxymandelonitrile + beta-D-Glucose (R10035, EC 3.2.1.21). Catalysed by beta-glucosidase: CLJ08_07445.
  Reduced FMN <=> Dimethylbenzimidazole. Reduced FMN + Oxygen <=> Dimethylbenzimidazole + D-Erythrose 4-phosphate + H2O (R09083, EC 1.13.11.79). Catalysed by 5,6-dimethylbenzimidazole synthase: bluB (CLJ08_06225).
  2-Hydroxyhepta-2,4-dienedioate <=> 2,4-Dihydroxyhept-2-enedioate. 2-Hydroxyhepta-2,4-dienedioate + H2O <=> 2,4-Dihydroxyhept-2-enedioate (R06897, EC 4.2.1.-). Catalysed by 2-oxo-hept-3-ene-1,7-dioate hydratase: hpaH (CLJ08_25200).
  2-Oxohept-3-enedioate <=> 2,4-Dihydroxyhept-2-enedioate. 2-Oxohept-3-enedioate + H2O <=> 2,4-Dihydroxyhept-2-enedioate (R04132, EC 4.2.1.-). Catalysed by 2-oxo-hept-3-ene-1,7-dioate hydratase: hpaH.
  Methylamine <=> Formaldehyde. Methylamine + H2O + 2 Amicyanin <=> Formaldehyde + Ammonia + 2 Reduced amicyanin + 2 H+ (R00606, EC 1.4.9.1). Catalysed by quinohemoprotein amine dehydrogenase: peaA (CLJ08_00110).
  Formaldehyde <=> Formate. Formaldehyde + NAD+ + H2O <=> Formate + NADH + H+ (R00604, EC 1.2.1.46). Catalysed by glutathione-independent formaldehyde dehydrogenase: fdhA (CLJ08_10950).
  S-(Hydroxymethyl)glutathione <=> S-Formylglutathione. S-(Hydroxymethyl)glutathione + NAD+ <=> S-Formylglutathione + NADH + H+ (R06983, EC 1.1.1.284). Catalysed by S-(hydroxymethyl)glutathione dehydrogenase / alcohol dehydrogenase: CLJ08_18820.
  S-Formylglutathione <=> Formate. S-Formylglutathione + H2O <=> Formate + Glutathione (R00527, EC 3.1.2.12). Catalysed by S-formylglutathione hydrolase: fghA (CLJ08_18825).
  Molybdoenzyme molybdenum cofactor <=> Guanylyl molybdenum cofactor. Molybdoenzyme molybdenum cofactor + GTP <=> Guanylyl molybdenum cofactor + Diphosphate (R11581, EC 2.7.7.77). Catalysed by molybdenum cofactor guanylyltransferase: CLJ08_02265.
  Molybdoenzyme molybdenum cofactor <=> Cytidylyl molybdenum cofactor. Molybdoenzyme molybdenum cofactor + CTP <=> Cytidylyl molybdenum cofactor + Diphosphate (R11582, EC 2.7.7.76). Catalysed by molybdenum cofactor cytidylyltransferase: CLJ08_01900.
  Dopamine <=> 3,4-Dihydroxyphenylacetaldehyde. Dopamine + H2O + Oxygen <=> 3,4-Dihydroxyphenylacetaldehyde + Ammonia + Hydrogen peroxide (R04300, EC 1.4.3.4). Catalysed by monoamine oxidase: CLJ08_25545.
  3-Methoxytyramine <=> 3-Methoxy-4-hydroxyphenylacetaldehyde. 3-Methoxytyramine + H2O + Oxygen <=> 3-Methoxy-4-hydroxyphenylacetaldehyde + Hydrogen peroxide + Ammonia (R04890, EC 1.4.3.4). Catalysed by monoamine oxidase: CLJ08_25545.
  5-Oxoproline <=> L-Glutamate. ATP + 5-Oxoproline + 2 H2O <=> ADP + Orthophosphate + L-Glutamate (R00251, EC 3.5.2.9). Catalysed by 5-oxoprolinase (ATP-hydrolysing) subunit C: CLJ08_19540.
  Propanoate <=> Propanoyl-CoA. ATP + Propanoate + CoA <=> AMP + Diphosphate + Propanoyl-CoA (R00925, EC 6.2.1.1, 6.2.1.17). Catalysed by acetyl-CoA synthetase: acs; propionyl-CoA synthetase: prpE (CLJ08_03815).
  myo-Inositol 4-phosphate <=> myo-Inositol. myo-Inositol 4-phosphate + H2O <=> myo-Inositol + Orthophosphate (R01186, EC 3.1.3.25). Catalysed by myo-inositol-1(or 4)-monophosphatase: CLJ08_08320.
  Agmatine <=> N-Carbamoylputrescine. Agmatine + H2O <=> N-Carbamoylputrescine + Ammonia (R01416, EC 3.5.3.12). Catalysed by agmatine deiminase: aguA (CLJ08_14135), CLJ08_17075.
  N-Carbamoylputrescine <=> Putrescine. N-Carbamoylputrescine + H2O <=> Putrescine + CO2 + Ammonia (R01152, EC 3.5.1.53). Catalysed by N-carbamoylputrescine amidase: aguB (CLJ08_17085).
  Carboxyspermidine <=> Spermidine. Carboxyspermidine <=> Spermidine + CO2 (R09081, EC 4.1.1.96). Catalysed by carboxynorspermidine decarboxylase: nspC.
  L-Noradrenaline <=> 3,4-Dihydroxymandelaldehyde. L-Noradrenaline + H2O + Oxygen <=> 3,4-Dihydroxymandelaldehyde + Ammonia + Hydrogen peroxide (R02532, EC 1.4.3.4). Catalysed by monoamine oxidase: CLJ08_25545.
  3,4-Dihydroxymandelaldehyde <=> L-Adrenaline. L-Adrenaline + H2O + Oxygen <=> 3,4-Dihydroxymandelaldehyde + Methylamine + Hydrogen peroxide (R02919, EC 1.4.3.4). Catalysed by monoamine oxidase: CLJ08_25545.
  L-Metanephrine <=> 3-Methoxy-4-hydroxyphenylglycolaldehyde. L-Metanephrine + H2O + Oxygen <=> 3-Methoxy-4-hydroxyphenylglycolaldehyde + Hydrogen peroxide + Methylamine (R04894, EC 1.4.3.4). Catalysed by monoamine oxidase: CLJ08_25545.
  3,4-Dihydroxymandelaldehyde <=> 3,4-Dihydroxyphenylethyleneglycol. 3,4-Dihydroxyphenylethyleneglycol + NAD+ <=> 3,4-Dihydroxymandelaldehyde + NADH + H+ (R04880, EC 1.1.1.1). Catalysed by S-(hydroxymethyl)glutathione dehydrogenase / alcohol dehydrogenase: CLJ08_18820; alcohol dehydrogenase: CLJ08_00720.
  L-Normetanephrine <=> 3-Methoxy-4-hydroxyphenylglycolaldehyde. L-Normetanephrine + H2O + Oxygen <=> 3-Methoxy-4-hydroxyphenylglycolaldehyde + Ammonia + Hydrogen peroxide (R04893, EC 1.4.3.4). Catalysed by monoamine oxidase: CLJ08_25545.
  Creatinine <=> N-Methylhydantoin. Creatinine + H2O <=> N-Methylhydantoin + Ammonia (R02922, EC 3.5.4.21). Catalysed by cytosine/creatinine deaminase: CLJ08_04185.
  L-Glutamate 5-semialdehyde <=> L-Glutamate. L-Glutamate 5-semialdehyde + NAD+ + H2O <=> L-Glutamate + NADH + H+ (R00245, EC 1.2.1.88). Catalysed by RHH-type transcriptional regulator, proline utilization regulon repressor / proline dehydrogenase / delta 1-pyrroline-5-carboxylate dehydrogenase: putA.
  3'-Phosphoadenylyl sulfate <=> Adenylyl sulfate. 3'-Phosphoadenylyl sulfate + H2O <=> Adenylyl sulfate + Orthophosphate (R00508, EC 3.1.3.7). Catalysed by 3'(2'), 5'-bisphosphate nucleotidase: cysQ (CLJ08_14090).
  sn-Glycerol 3-phosphate <=> Glycerol. ATP + Glycerol <=> ADP + sn-Glycerol 3-phosphate (R00847, EC 2.7.1.30). Catalysed by glycerol kinase: glpK (CLJ08_06910).
  1,2-Diacyl-sn-glycerol <=> Phosphatidate. ATP + 1,2-Diacyl-sn-glycerol <=> ADP + Phosphatidate (R02240, EC 2.7.1.107). Catalysed by diacylglycerol kinase (ATP): CLJ08_19015.
  N-Acetyl-D-glucosamine 6-phosphate <=> D-Glucosamine 6-phosphate. N-Acetyl-D-glucosamine 6-phosphate + H2O <=> D-Glucosamine 6-phosphate + Acetate (R02059, EC 3.5.1.25). Catalysed by N-acetylglucosamine-6-phosphate deacetylase: nagA (CLJ08_18250).
  UDP-N-acetyl-beta-L-fucosamine <=> UDP-2,6-dideoxy-2-acetamidino-beta-L-galactose (R12584). Catalysed by putative aminotransferase: CLJ08_05550.
  3-(Methylthio)propanoate <=> 1,2-Dihydroxy-5-(methylthio)pent-1-en-3-one. 1,2-Dihydroxy-5-(methylthio)pent-1-en-3-one + Oxygen <=> 3-(Methylthio)propanoate + Formate + CO (R07363, EC 1.13.11.53). Catalysed by 1,2-dihydroxy-3-keto-5-methylthiopentene dioxygenase: CLJ08_05310.
  CDP-diacylglycerol <=> Phosphatidylglycerophosphate. CDP-diacylglycerol + sn-Glycerol 3-phosphate <=> CMP + Phosphatidylglycerophosphate (R01801, EC 2.7.8.5). Catalysed by CDP-diacylglycerol---glycerol-3-phosphate 3-phosphatidyltransferase: pgsA (CLJ08_22945).
  Cardiolipin <=> Phosphatidylglycerol. 2 Phosphatidylglycerol <=> Cardiolipin + Glycerol (R07390, EC 2.7.8.-). Catalysed by cardiolipin synthase A/B: CLJ08_25340.
  Cardiolipin <=> Phosphatidylglycerol. Phosphatidylglycerol + Phosphatidylethanolamine <=> Cardiolipin + Ethanolamine (R11062, EC 2.7.8.-). Catalysed by cardiolipin synthase C: CLJ08_13560.
  Glutathione <=> Cys-Gly. Glutathione + H2O <=> Cys-Gly + L-Glutamate (R00494, EC 3.4.19.13). Catalysed by gamma-glutamyltranspeptidase / glutathione hydrolase: ggt (CLJ08_14340), ggt (CLJ08_16365).
  Cys-Gly <=> Glycine + L-Cysteine. Cys-Gly + H2O <=> L-Cysteine + Glycine (R00899, EC 3.4.11.1, 3.4.11.2). Catalysed by leucyl aminopeptidase: CLJ08_17955; aminopeptidase N: pepN (CLJ08_21260).
  Glutathione <=> (5-L-Glutamyl)-L-amino acid. Glutathione + L-Amino acid <=> Cys-Gly + (5-L-Glutamyl)-L-amino acid (R01262, EC 2.3.2.2). Catalysed by gamma-glutamyltranspeptidase / glutathione hydrolase: ggt.
  Glutathione <=> R-S-Glutathione. RX + Glutathione <=> Halide + R-S-Glutathione (R03522, EC 2.5.1.18). Catalysed by glutathione S-transferase: CLJ08_00905, CLJ08_02120, CLJ08_04990, CLJ08_05365, CLJ08_06505, CLJ08_11965, CLJ08_17800.
  R-S-Glutathione <=> R-S-Cysteinylglycine. R-S-Glutathione + H2O <=> R-S-Cysteinylglycine + L-Glutamate (R03916, EC 2.3.2.2). Catalysed by gamma-glutamyltranspeptidase / glutathione hydrolase: ggt.
  R-S-Cysteinylglycine <=> S-Substituted L-cysteine. R-S-Cysteinylglycine + H2O <=> S-Substituted L-cysteine + Glycine (R04951, EC 3.4.11.1, 3.4.11.2). Catalysed by leucyl aminopeptidase: CLJ08_17955; aminopeptidase N: pepN.
  Peptide <=> L-Proline. Peptide + H2O <=> L-Proline + Peptide (R00135, EC 3.4.11.5). Catalysed by proline iminopeptidase: pip (CLJ08_10710), CLJ08_25850.
  (R)-Malate <=> Pyruvate. (R)-Malate + NAD+ <=> Pyruvate + CO2 + NADH + H+ (R00215, EC 1.1.1.83). Catalysed by tartrate dehydrogenase/decarboxylase / D-malate dehydrogenase: CLJ08_01930.
  L-Asparagine <=> L-Aspartate. L-Asparagine + H2O <=> L-Aspartate + Ammonia (R00485, EC 3.5.1.1). Catalysed by L-asparaginase: CLJ08_15525.
  L-Asparagine <=> L-Aspartate. ATP + L-Aspartate + L-Glutamine + H2O <=> AMP + Diphosphate + L-Asparagine + L-Glutamate (R00578, EC 6.3.5.4). Catalysed by asparagine synthase (glutamine-hydrolysing): CLJ08_05935, asnB (CLJ08_20725).
  ITP <=> IMP. ITP + H2O <=> IMP + Diphosphate (R00720, EC 3.6.1.66). Catalysed by XTP/dITP diphosphohydrolase: rdgB.
  ITP <=> IDP. ATP + IDP <=> ADP + ITP (R00722, EC 2.7.4.6). Catalysed by nucleoside-diphosphate kinase: CLJ08_08265.
  Ethanol <=> Acetaldehyde. Ethanol + NAD+ <=> Acetaldehyde + NADH + H+ (R00754, EC 1.1.1.1). Catalysed by S-(hydroxymethyl)glutathione dehydrogenase / alcohol dehydrogenase: CLJ08_18820; alcohol dehydrogenase: CLJ08_00720.
  D-Ribose <=> D-Ribose 5-phosphate. ATP + D-Ribose <=> ADP + D-Ribose 5-phosphate (R01051, EC 2.7.1.15). Catalysed by ribokinase: rbsK (CLJ08_23260).
  ADP-ribose <=> D-Ribose 5-phosphate. ADP-ribose + H2O <=> AMP + D-Ribose 5-phosphate (R01054, EC 3.6.1.13, 3.6.1.-). Catalysed by ADP-ribose diphosphatase: nudF (CLJ08_10165); ADP compounds hydrolase: CLJ08_14085.
  2-Oxosuccinamate <=> Oxaloacetate. 2-Oxosuccinamate + H2O <=> Oxaloacetate + Ammonia (R00348, EC 3.5.1.3). Catalysed by omega-amidase: CLJ08_08215.
  5-Methylcytosine <=> Thymine. 5-Methylcytosine + H2O <=> Thymine + Ammonia (R01411, EC 3.5.4.1). Catalysed by cytosine/creatinine deaminase: CLJ08_04185.
  Cob(I)alamin <=> Cobamide coenzyme. ATP + Cob(I)alamin <=> Triphosphate + Cobamide coenzyme (R01492, EC 2.5.1.17). Catalysed by cob(I)alamin adenosyltransferase: CLJ08_17810; cob(I)alamin adenosyltransferase: cobO.
  2-Amino-2-deoxy-D-gluconate <=> 2-Dehydro-3-deoxy-D-gluconate. 2-Amino-2-deoxy-D-gluconate <=> 2-Dehydro-3-deoxy-D-gluconate + Ammonia (R01544, EC 4.3.1.9). Catalysed by glucosaminate ammonia-lyase: trxB (CLJ08_17245).
  Deoxycytidine <=> dCMP. dCMP + H2O <=> Deoxycytidine + Orthophosphate (R01664, EC 3.1.3.5). Catalysed by 5'/3'-nucleotidase: CLJ08_18840.
  Pyridoxal <=> Pyridoxamine. Pyridoxamine + H2O + Oxygen <=> Pyridoxal + Ammonia + Hydrogen peroxide (R01710, EC 1.4.3.5). Catalysed by pyridoxamine 5'-phosphate oxidase: pdxH.
  Pyridoxal <=> Pyridoxine. Pyridoxine + Oxygen <=> Pyridoxal + Hydrogen peroxide (R01711, EC 1.4.3.5). Catalysed by pyridoxamine 5'-phosphate oxidase: pdxH.
  2-Keto-D-gluconic acid <=> D-Gluconic acid. D-Gluconic acid + FAD <=> 2-Keto-D-gluconic acid + FADH2 (R01741, EC 1.1.99.3). Catalysed by gluconate 2-dehydrogenase gamma chain: CLJ08_00425.
  O-Acetyl-L-homoserine <=> L-Homoserine. Acetyl-CoA + L-Homoserine <=> CoA + O-Acetyl-L-homoserine (R01776, EC 2.3.1.31). Catalysed by homoserine O-acetyltransferase/O-succinyltransferase: CLJ08_14470.
  N-Methylhistamine <=> Methylimidazole acetaldehyde. N-Methylhistamine + H2O + Oxygen <=> Methylimidazole acetaldehyde + Ammonia + Hydrogen peroxide (R04674, EC 1.4.3.4). Catalysed by monoamine oxidase: CLJ08_25545.
  Nicotinamide-beta-riboside <=> Nicotinamide D-ribonucleotide. Nicotinamide D-ribonucleotide + H2O <=> Nicotinamide-beta-riboside + Orthophosphate (R02323, EC 3.1.3.5). Catalysed by 5'/3'-nucleotidase: CLJ08_18840.
  Nicotinamide D-ribonucleotide <=> NAD+. NAD+ + H2O <=> AMP + Nicotinamide D-ribonucleotide (R00103, EC 3.6.1.22). Catalysed by NAD+ diphosphatase: CLJ08_02955.
  Deoxyuridine <=> dUMP. dUMP + H2O <=> Deoxyuridine + Orthophosphate (R02102, EC 3.1.3.5). Catalysed by 5'/3'-nucleotidase: CLJ08_18840.
  (R)-S-Lactoylglutathione <=> Methylglyoxal. (R)-S-Lactoylglutathione <=> Glutathione + Methylglyoxal (R02530, EC 4.4.1.5). Catalysed by lactoylglutathione lyase: gloA (CLJ08_26265).
  2-Keto-D-gluconic acid <=> 6-Phospho-2-dehydro-D-gluconate. ATP + 2-Keto-D-gluconic acid <=> ADP + 6-Phospho-2-dehydro-D-gluconate (R02658, EC 2.7.1.13). Catalysed by dehydrogluconokinase: CLJ08_00440.
  6-Phospho-2-dehydro-D-gluconate <=> 6-Phospho-D-gluconate. 6-Phospho-D-gluconate + NAD+ <=> 6-Phospho-2-dehydro-D-gluconate + NADH + H+ (R02032, EC 1.1.1.43). Catalysed by phosphogluconate 2-dehydrogenase: CLJ08_00430.
  6-Phospho-2-dehydro-D-gluconate <=> 6-Phospho-D-gluconate. 6-Phospho-D-gluconate + NADP+ <=> 6-Phospho-2-dehydro-D-gluconate + NADPH + H+ (R02034, EC 1.1.1.43). Catalysed by phosphogluconate 2-dehydrogenase: CLJ08_00430.
  2-Deoxy-D-ribose 5-phosphate <=> Deoxyribose. 2-Deoxy-D-ribose 5-phosphate + ADP <=> Deoxyribose + ATP (R02750, EC 2.7.1.15). Catalysed by ribokinase: rbsK.
  (3R)-3-Hydroxyacyl-[acyl-carrier protein] <=> trans-2,3-Dehydroacyl-[acyl-carrier protein]. (3R)-3-Hydroxyacyl-[acyl-carrier protein] <=> trans-2,3-Dehydroacyl-[acyl-carrier protein] + H2O (R10208, EC 4.2.1.59). Catalysed by 3-hydroxyacyl-[acyl-carrier protein] dehydratase / trans-2-decenoyl-[acyl-carrier protein] isomerase: CLJ08_04305; 3-hydroxyacyl-[acyl-carrier-protein] dehydratase: fabZ.
  UDP-N-acetylmuramoyl-L-alanine <=> UDP-N-acetylmuramoyl-L-alanyl-D-glutamate. ATP + UDP-N-acetylmuramoyl-L-alanine + D-Glutamate <=> ADP + Orthophosphate + UDP-N-acetylmuramoyl-L-alanyl-D-glutamate (R02783, EC 6.3.2.9). Catalysed by UDP-N-acetylmuramoylalanine--D-glutamate ligase: CLJ08_17735.
  UDPMurNAc(oyl-L-Ala-D-gamma-Glu-L-Lys-D-Ala-D-Ala) <=> MurAc(oyl-L-Ala-D-gamma-Glu-L-Lys-D-Ala-D-Ala)-diphospho-undecaprenol. UDPMurNAc(oyl-L-Ala-D-gamma-Glu-L-Lys-D-Ala-D-Ala) + di-trans,poly-cis-Undecaprenyl phosphate <=> UMP + MurAc(oyl-L-Ala-D-gamma-Glu-L-Lys-D-Ala-D-Ala)-diphospho-undecaprenol (R05629, EC 2.7.8.13). Catalysed by phospho-N-acetylmuramoyl-pentapeptide-transferase: CLJ08_17730.
  MurAc(oyl-L-Ala-D-gamma-Glu-L-Lys-D-Ala-D-Ala)-diphospho-undecaprenol <=> Undecaprenyl-diphospho-N-acetylmuramoyl-(N-acetylglucosamine)-L-alanyl-gamma-D-glutamyl-L-lysyl-D-alanyl-D-alanine. MurAc(oyl-L-Ala-D-gamma-Glu-L-Lys-D-Ala-D-Ala)-diphospho-undecaprenol + UDP-N-acetyl-alpha-D-glucosamine <=> Undecaprenyl-diphospho-N-acetylmuramoyl-(N-acetylglucosamine)-L-alanyl-gamma-D-glutamyl-L-lysyl-D-alanyl-D-alanine + UDP (R05662, EC 2.4.1.227). Catalysed by UDP-N-acetylglucosamine--N-acetylmuramyl-(pentapeptide) pyrophosphoryl-undecaprenol N-acetylglucosamine transferase: murG.
  XTP <=> Xanthosine 5'-phosphate. XTP + H2O <=> Xanthosine 5'-phosphate + Diphosphate (R02720, EC 3.6.1.66). Catalysed by XTP/dITP diphosphohydrolase: rdgB.
  5-Hydroxyindoleacetaldehyde <=> Serotonin. Serotonin + H2O + Oxygen <=> 5-Hydroxyindoleacetaldehyde + Ammonia + Hydrogen peroxide (R02908, EC 1.4.3.4). Catalysed by monoamine oxidase: CLJ08_25545.
  UDP-N-acetylmuramoyl-L-alanine <=> UDP-N-acetylmuramate. ATP + UDP-N-acetylmuramate + L-Alanine <=> ADP + Orthophosphate + UDP-N-acetylmuramoyl-L-alanine (R03193, EC 6.3.2.8). Catalysed by UDP-N-acetylmuramate--alanine ligase: CLJ08_17750.
  2-Carboxy-2,5-dihydro-5-oxofuran-2-acetate <=> 3-Carboxy-cis,cis-muconate (R03307, EC 5.5.1.2). Catalysed by 3-carboxy-cis,cis-muconate cycloisomerase: CLJ08_07585.
  3-Carboxy-cis,cis-muconate <=> 3,4-Dihydroxybenzoate. 3,4-Dihydroxybenzoate + Oxygen <=> 3-Carboxy-cis,cis-muconate (R01631, EC 1.13.11.3). Catalysed by protocatechuate 3,4-dioxygenase, alpha subunit: pcaG (CLJ08_16385); protocatechuate 3,4-dioxygenase, beta subunit: pcaH (CLJ08_16380).
  2-Carboxy-2,5-dihydro-5-oxofuran-2-acetate <=> 2-Oxo-2,3-dihydrofuran-5-acetate. 2-Carboxy-2,5-dihydro-5-oxofuran-2-acetate <=> 2-Oxo-2,3-dihydrofuran-5-acetate + CO2 (R03470, EC 4.1.1.44). Catalysed by 4-carboxymuconolactone decarboxylase: pcaC (CLJ08_07575), CLJ08_08040.
  3'-AMP <=> Adenosine. 3'-AMP + H2O <=> Adenosine + Orthophosphate (R01562, EC 3.1.3.6). Catalysed by 5'/3'-nucleotidase: CLJ08_18840.
  3'-UMP <=> Uridine. 3'-UMP + H2O <=> Uridine + Orthophosphate (R01877, EC 3.1.3.6). Catalysed by 5'/3'-nucleotidase: CLJ08_18840.
  Cyanate <=> Carbamate. Cyanate + H+ + HCO3- <=> CO2 + Carbamate (R03546, EC 4.2.1.104). Catalysed by cyanate lyase: cynS (CLJ08_04190).
  Carbamate <=> Carbamoyl phosphate. ATP + Carbamate <=> ADP + Carbamoyl phosphate (R01395, EC 2.7.2.2, 6.3.5.5). Catalysed by carbamate kinase: arcC; carbamoyl-phosphate synthase large subunit: carB.
  Selenophosphoric acid <=> L-Selenocysteinyl-tRNA(Sec). L-Seryl-tRNA(Sec) + Selenophosphoric acid <=> L-Selenocysteinyl-tRNA(Sec) + Orthophosphate (R08219, EC 2.9.1.1). Catalysed by L-seryl-tRNA(Ser) seleniumtransferase: CLJ08_15505.
  Glutaminyl-tRNA <=> L-Glutamine. ATP + L-Glutamine + tRNA(Gln) <=> AMP + Diphosphate + Glutaminyl-tRNA (R03652, EC 6.1.1.18). Catalysed by glutaminyl-tRNA synthetase: CLJ08_24050.
  Aminoacetone <=> Methylglyoxal. Aminoacetone + H2O + Oxygen <=> Methylglyoxal + Ammonia + Hydrogen peroxide (R02529, EC 1.4.3.4). Catalysed by monoamine oxidase: CLJ08_25545.
  Glutaminyl-tRNA <=> L-Glutamyl-tRNA(Gln). Glutaminyl-tRNA + L-Glutamate + Orthophosphate + ADP <=> L-Glutamyl-tRNA(Gln) + L-Glutamine + ATP + H2O (R03905, EC 6.3.5.7). Catalysed by aspartyl-tRNA(Asn)/glutamyl-tRNA(Gln) amidotransferase subunit A: CLJ08_08020; aspartyl-tRNA(Asn)/glutamyl-tRNA(Gln) amidotransferase subunit B: CLJ08_08025.
  3'-CMP <=> Cytidine. 3'-CMP + H2O <=> Cytidine + Orthophosphate (R02370, EC 3.1.3.6). Catalysed by 5'/3'-nucleotidase: CLJ08_18840.
  3-Hydroxyisovaleryl-CoA <=> 3-Methylcrotonyl-CoA. 3-Hydroxyisovaleryl-CoA <=> 3-Methylcrotonyl-CoA + H2O (R04137, EC 4.2.1.17). Catalysed by enoyl-CoA hydratase: CLJ08_03955, CLJ08_25480; 3-hydroxyacyl-CoA dehydrogenase / enoyl-CoA hydratase / 3-hydroxybutyryl-CoA epimerase / enoyl-CoA isomerase: fadB.
  2-Aminoethylphosphonate <=> Phosphonoacetaldehyde. 2-Aminoethylphosphonate + Pyruvate <=> Phosphonoacetaldehyde + L-Alanine (R04152, EC 2.6.1.37). Catalysed by 2-aminoethylphosphonate-pyruvate transaminase: CLJ08_03995.
  (2S,3S)-3-Hydroxy-2-methylbutanoyl-CoA <=> 2-Methylacetoacetyl-CoA. (2S,3S)-3-Hydroxy-2-methylbutanoyl-CoA + NAD+ <=> 2-Methylacetoacetyl-CoA + NADH + H+ (R04203, EC 1.1.1.35). Catalysed by 3-hydroxyacyl-CoA dehydrogenase / enoyl-CoA hydratase / 3-hydroxybutyryl-CoA epimerase / enoyl-CoA isomerase: fadB.
  (2S,3S)-3-Hydroxy-2-methylbutanoyl-CoA <=> 2-Methylbut-2-enoyl-CoA. (2S,3S)-3-Hydroxy-2-methylbutanoyl-CoA <=> 2-Methylbut-2-enoyl-CoA + H2O (R04204, EC 4.2.1.17). Catalysed by enoyl-CoA hydratase: CLJ08_03955, CLJ08_25480; 3-hydroxyacyl-CoA dehydrogenase / enoyl-CoA hydratase / 3-hydroxybutyryl-CoA epimerase / enoyl-CoA isomerase: fadB.
  2-Methylbut-2-enoyl-CoA <=> (S)-2-Methylbutanoyl-CoA. (S)-2-Methylbutanoyl-CoA + Acceptor <=> 2-Methylbut-2-enoyl-CoA + Reduced acceptor (R03172, EC 1.3.8.1, 1.3.8.7). Catalysed by butyryl-CoA dehydrogenase: CLJ08_03960; acyl-CoA dehydrogenase: CLJ08_20715, CLJ08_23195.
  5-Hydroxykynurenamine <=> 4,6-Dihydroxyquinoline. 5-Hydroxykynurenamine + H2O + Oxygen <=> 4,6-Dihydroxyquinoline + Ammonia + Hydrogen peroxide + H2O (R04908, EC 1.4.3.4). Catalysed by monoamine oxidase: CLJ08_25545.
  L-Selenocystathionine <=> Selenohomocysteine. L-Selenocystathionine + H2O <=> Selenohomocysteine + Ammonia + Pyruvate (R04941, EC 4.4.1.13). Catalysed by cysteine-S-conjugate beta-lyase: CLJ08_24175.
  L-Selenomethionine <=> Methaneselenol. L-Selenomethionine + H2O <=> Methaneselenol + Ammonia + 2-Oxobutanoate (R04770, EC 4.4.1.11). Catalysed by methionine-gamma-lyase: CLJ08_17580.
  L-Selenomethionine <=> Selenomethionyl-tRNA(Met). ATP + L-Selenomethionine + tRNA(Met) <=> AMP + Diphosphate + Selenomethionyl-tRNA(Met) (R04773, EC 6.1.1.10). Catalysed by methionyl-tRNA synthetase: metG (CLJ08_06795).
  Guanosine 3'-phosphate <=> Guanosine. Guanosine 3'-phosphate + H2O <=> Guanosine + Orthophosphate (R02148, EC 3.1.3.6). Catalysed by 5'/3'-nucleotidase: CLJ08_18840.
  trans-3-Chloroallyl aldehyde <=> trans-3-Chloro-2-propene-1-ol. trans-3-Chloro-2-propene-1-ol + NAD+ <=> trans-3-Chloroallyl aldehyde + NADH + H+ (R05233, EC 1.1.1.1). Catalysed by S-(hydroxymethyl)glutathione dehydrogenase / alcohol dehydrogenase: CLJ08_18820; alcohol dehydrogenase: CLJ08_00720.
  cis-3-Chloroallyl aldehyde <=> cis-3-Chloro-2-propene-1-ol. cis-3-Chloro-2-propene-1-ol + NAD+ <=> cis-3-Chloroallyl aldehyde + NADH + H+ (R05234, EC 1.1.1.1). Catalysed by S-(hydroxymethyl)glutathione dehydrogenase / alcohol dehydrogenase: CLJ08_18820; alcohol dehydrogenase: CLJ08_00720.
  Cobalt-precorrin 3 <=> Cobalt-precorrin 4. Cobalt-precorrin 3 + S-Adenosyl-L-methionine <=> Cobalt-precorrin 4 + S-Adenosyl-L-homocysteine (R05809, EC 2.1.1.131). Catalysed by cobalt-precorrin 5A hydrolase / cobalt-factor III methyltransferase / precorrin-3B C17-methyltransferase: cobJ.
  (R,R)-Tartaric acid <=> 2-Hydroxy-3-oxosuccinate. (R,R)-Tartaric acid + NAD+ <=> 2-Hydroxy-3-oxosuccinate + NADH + H+ (R06180, EC 1.1.1.93). Catalysed by tartrate dehydrogenase/decarboxylase / D-malate dehydrogenase: CLJ08_01930.
  FADH2 <=> FAD. FADH2 + NAD+ <=> FAD + NADH + H+ (R09748, EC 1.5.1.36). Catalysed by 4-hydroxyphenylacetate 3-hydroxylase, reductase component: CLJ08_26060.
  Reduced riboflavin <=> Riboflavin. Reduced riboflavin + NAD+ <=> Riboflavin + NADH + H+ (R09750, EC 1.5.1.36). Catalysed by 4-hydroxyphenylacetate 3-hydroxylase, reductase component: CLJ08_26060.
  Linamarin <=> Acetone cyanohydrin. Linamarin + H2O <=> Acetone cyanohydrin + beta-D-Glucose (R10040, EC 3.2.1.21). Catalysed by beta-glucosidase: CLJ08_07445.
  (2-Amino-1-hydroxyethyl)phosphonate <=> Glycine. (2-Amino-1-hydroxyethyl)phosphonate + Oxygen <=> Glycine + Orthophosphate (R10722, EC 1.13.11.78). Catalysed by 2-amino-1-hydroxyethylphosphonate dioxygenase (glycine-forming): CLJ08_11285.
  Acyl-[acyl-carrier protein] <=> Acyl phosphate. Acyl-[acyl-carrier protein] + Orthophosphate <=> Acyl phosphate + Acyl-carrier protein (R12240, EC 2.3.1.274). Catalysed by phosphate acyltransferase: CLJ08_04890.
  Daidzin <=> Daidzein. Daidzin + H2O <=> Daidzein + beta-D-Glucose (R13051, EC 3.2.1.21). Catalysed by beta-glucosidase: CLJ08_07445.
  Acyl-[acyl-carrier protein] + Malonyl-[acyl-carrier protein] <=> 3-Oxoacyl-[acyl-carrier protein] + CO2 + Acyl-carrier protein (R02768, EC 2.3.1.179). Catalysed by 3-oxoacyl-[acyl-carrier-protein] synthase II: fabF.

## Other genes on the map
  ccoN (CLJ08_21035): cytochrome c oxidase cbb3-type subunit I [K00404; EC 7.1.1.9]
  ccoN (CLJ08_21060): cytochrome c oxidase cbb3-type subunit I [K00404; EC 7.1.1.9]
  ccoO (CLJ08_21030): cytochrome c oxidase cbb3-type subunit II [K00405]
  ccoO (CLJ08_21055): cytochrome c oxidase cbb3-type subunit II [K00405]
  ccoP (CLJ08_21020): cytochrome c oxidase cbb3-type subunit III [K00406]
  ccoP (CLJ08_21045): cytochrome c oxidase cbb3-type subunit III [K00406]
  CLJ08_21050: CcoQ/FixQ family Cbb3-type cytochrome c oxidase assembly chaperone [K00407]
  petA (CLJ08_17630): ubiquinol-cytochrome c reductase iron-sulfur subunit [K00411; EC 7.1.1.8]
  CLJ08_12780: F0F1 ATP synthase subunit A [K02108]
  CLJ08_12785: ATP synthase subunit C [K02110]
  atpA (CLJ08_12800): F-type H+/Na+-transporting ATPase subunit alpha [K02111; EC 7.1.2.2, 7.2.2.1]
  atpD (CLJ08_12810): F-type H+/Na+-transporting ATPase subunit beta [K02112; EC 7.1.2.2, 7.2.2.1]
  CLJ08_12805: ATP synthase subunit gamma [K02115]
  CLJ08_12420: cytochrome c oxidase assembly protein [K02258]
  ctaD (CLJ08_12425): cytochrome c oxidase subunit I [K02274; EC 7.1.1.9]
  coxB (CLJ08_12430): cytochrome c oxidase subunit II [K02275; EC 7.1.1.9]
  cyoC (CLJ08_17405): cytochrome o ubiquinol oxidase subunit III [K02299]
  cyoD (CLJ08_17410): cytochrome o ubiquinol oxidase subunit IV [K02300]
  waaC (CLJ08_14655): lipopolysaccharide heptosyltransferase I [K02841; EC 2.4.99.23]
  waaF (CLJ08_14650): lipopolysaccharide heptosyltransferase II [K02843; EC 2.4.99.24]
  CLJ08_14665: lipopolysaccharide core heptose(I) kinase RfaP [K02848; EC 2.7.1.235]
  CLJ08_17715: cell division protein [K03587; EC 3.4.16.4]
  CLJ08_14420: monofunctional biosynthetic peptidoglycan transglycosylase [K03814; EC 2.4.99.28]
  mrcB (CLJ08_09330): penicillin-binding protein 1B [K05365; EC 2.4.99.28, 3.4.16.4]
  CLJ08_14535: penicillin-binding protein 1A [K05366; EC 2.4.99.28, 3.4.16.4]
  CLJ08_09065: penicillin-binding protein 1C [K05367; EC 2.4.99.28]
  mrdA (CLJ08_00900): penicillin-binding protein 2 [K05515; EC 3.4.16.4]
  mrdA (CLJ08_15895): penicillin-binding protein 2 [K05515; EC 3.4.16.4]
  CLJ08_15915: D-alanyl-D-alanine carboxypeptidase [K07258; EC 3.4.16.4]
  dacB (CLJ08_21455): D-alanyl-D-alanine carboxypeptidase/D-alanyl-D-alanine-endopeptidase [K07259; EC 3.4.16.4, 3.4.21.-]
  CLJ08_23065: peptidase C45 [K19200]

The pathway described above: Metabolic pathways - Pseudomonas mosselii
KEGG pathway pmol01100

## Modules complete in this genome
  Valine/isoleucine biosynthesis, pyruvate => valine / 2-oxobutanoate => isoleucine (M00019)
  Cysteine biosynthesis, serine => cysteine (M00021)
  Shikimate pathway, phosphoenolpyruvate + erythrose-4P => chorismate (M00022)
  Tryptophan biosynthesis, chorismate => tryptophan (M00023)
  Phenylalanine biosynthesis, chorismate => phenylpyruvate => phenylalanine (M00024)
  Riboflavin biosynthesis, plants and bacteria, GTP => riboflavin/FMN/FAD (M00125)
  Histidine biosynthesis, PRPP => histidine (M00026)
  Ornithine biosynthesis, glutamate => ornithine (M00028)
  Pyrimidine degradation, uracil => beta-alanine, thymine => 3-aminoisobutanoate (M00046)
  De novo purine biosynthesis, PRPP + glutamine => IMP (M00048)
  Adenine ribonucleotide biosynthesis, IMP => ADP,ATP (M00049)
  Cytochrome c oxidase, cbb3-type (M00156)
  Deoxyribonucleotide biosynthesis, ADP/GDP/CDP/UDP => dATP/dGTP/dCTP/dUTP (M00053)
  Leucine degradation, leucine => acetoacetate + acetyl-CoA (M00036)
  beta-Oxidation, acyl-CoA synthesis (M00086)
  CMP-KDO biosynthesis, ribulose-5P => CMP-KDO (M00063)
  Histidine degradation, histidine => N-formiminoglutamate => glutamate (M00045)
  NADH:quinone oxidoreductase, prokaryotes (M00144)
  Succinate dehydrogenase, prokaryotes (M00149)
  Citrate cycle, first carbon oxidation, oxaloacetate => 2-oxoglutarate (M00010)
  Citrate cycle, second carbon oxidation, 2-oxoglutarate => oxaloacetate (M00011)
  Glyoxylate cycle (M00012)
  Glycolysis, core module involving three-carbon compounds (M00002)
  Gluconeogenesis, oxaloacetate => fructose-6P (M00003)
  Pentose phosphate pathway, oxidative phase, glucose-6P => ribulose-5P (M00006)
  Ubiquinone biosynthesis, prokaryotes, chorismate (+ polyprenyl-PP) => ubiquinol (M00117)
  Pentose phosphate pathway, non-oxidative phase, fructose-6P => ribose-5P (M00007)
  Entner-Doudoroff pathway, glucose-6P => glyceraldehyde-3P + pyruvate (M00008)
  Proline biosynthesis, glutamate => proline (M00015)
  Lysine biosynthesis, succinyl-DAP pathway, aspartate => lysine (M00016)
  Coenzyme A biosynthesis, pantothenate => CoA (M00120)
  Cobalamin biosynthesis, cobyrinate a,c-diamide => cobalamin (M00122)
  Biotin biosynthesis, pimeloyl-ACP/CoA => biotin (M00123)
  Pyridoxal phosphate biosynthesis, erythrose-4P => pyridoxal-P (M00124)
  Assimilatory sulfate reduction, sulfate => H2S (M00176)
  Cytochrome bc1 complex respiratory unit (M00151)
  Cytochrome c oxidase, prokaryotes (M00155)
  UDP-Glc biosynthesis, Glc => UDP-Glc (M00549)
  Cytochrome o ubiquinol oxidase (M00417)
  Isoleucine biosynthesis, threonine => 2-oxobutanoate => isoleucine (M00570)
  F-type ATPase, prokaryotes and chloroplasts (M00157)
  Leucine biosynthesis, 2-oxoisovalerate => 2-oxoisocaproate (M00432)
  Fatty acid biosynthesis, elongation (M00083)
  Pyruvate oxidation, pyruvate => acetyl-CoA (M00307)
  beta-Oxidation (M00087)
  Phosphatidylethanolamine (PE) biosynthesis, PA => PS => PE (M00093)
  dTDP-L-Rha biosynthesis, Glc-1P => dTDP-L-Rha (M00793)
  Arginine succinyltransferase pathway, arginine => glutamate (M00879)
  Lipoic acid biosynthesis, plants and bacteria, octanoyl-ACP => dihydrolipoyl-E2/H (M00881)
  Molybdenum cofactor biosynthesis, GTP => molybdenum cofactor (M00880)
  Pyrimidine deoxyribonucleotide biosynthesis, UDP => dTTP (M00938)
  Betaine degradation, bacteria, betaine => pyruvate (M00975)
  UDP-L-FucNAc biosynthesis, UDP-GlcNAc => UDP-L-FucNAc (M00923)
  Proline degradation, proline => glutamate (M00970)
  Lysine degradation, bacteria, L-lysine => glutarate => succinate/acetyl-CoA (M00957)
  UDP-GlcNAc biosynthesis, prokaryotes, Fru-6P => UDP-GlcNAc (M00909)
  UDP-MurNAc biosynthesis, Fru-6P => UDP-MurNAc (M00995)
  PreQ1 biosynthesis, GTP => 7-Aminomethyl-7-deazaguanine (M00988)
  UDP-GlcA/GalA biosynthesis, UDP-Glc => UDP-GlcA => UDP-GalA (M00999)
  Dimethylsulfoniopropionate (DMSP) degradation, cleavage pathway, DMSP => acetyl-CoA (M00991)
  UDP-QuiNAc biosynthesis, UDP-GlcNAc => UDP-QuiNAc (M01009)
  UDP-MurNAc biosynthesis, anhMurNAc => UDP-MurNAc (M00996)
  Methylcitrate cycle (M00982)
  GDP-Man biosynthesis, Fru-6P => GDP-Man (M01000)

## Related pathways
  Glycolysis / Gluconeogenesis; Citrate cycle (TCA cycle); Pentose phosphate pathway; Pentose and glucuronate interconversions; Fructose and mannose metabolism; Galactose metabolism; Ascorbate and aldarate metabolism; Fatty acid biosynthesis; Fatty acid degradation; Mycolic acid biosynthesis; Ubiquinone and other terpenoid-quinone biosynthesis; Oxidative phosphorylation; Arginine biosynthesis; Purine metabolism; Pyrimidine metabolism; Alanine, aspartate and glutamate metabolism; Glycine, serine and threonine metabolism; Monobactam biosynthesis; Cysteine and methionine metabolism; Valine, leucine and isoleucine degradation; Valine, leucine and isoleucine biosynthesis; Lysine biosynthesis; Lysine degradation; Penicillin and cephalosporin biosynthesis; Arginine and proline metabolism; Carbapenem biosynthesis; Histidine metabolism; Tyrosine metabolism; Phenylalanine metabolism; Benzoate degradation; Tryptophan metabolism; Phenylalanine, tyrosine and tryptophan biosynthesis; Novobiocin biosynthesis; beta-Alanine metabolism; Taurine and hypotaurine metabolism; Phosphonate and phosphinate metabolism; Selenocompound metabolism; Cyanoamino acid metabolism; D-Amino acid metabolism; Glutathione metabolism; Starch and sucrose metabolism; Amino sugar and nucleotide sugar metabolism; Streptomycin biosynthesis; Polyketide sugar unit biosynthesis; Acarbose and validamycin biosynthesis; Lipopolysaccharide biosynthesis; Biosynthesis of various nucleotide sugars; Exopolysaccharide biosynthesis; Peptidoglycan biosynthesis; Teichoic acid biosynthesis; Glycerolipid metabolism; Inositol phosphate metabolism; Glycerophospholipid metabolism; Sulfoquinovose metabolism; alpha-Linolenic acid metabolism; Pyruvate metabolism; Chloroalkane and chloroalkene degradation; Naphthalene degradation; Aminobenzoate degradation; Glyoxylate and dicarboxylate metabolism; Nitrotoluene degradation; Propanoate metabolism; Styrene degradation; Butanoate metabolism; C5-Branched dibasic acid metabolism; One carbon pool by folate; Methane metabolism; Carbon fixation by Calvin cycle; Other carbon fixation pathways; Thiamine metabolism; Riboflavin metabolism; Vitamin B6 metabolism; Nicotinate and nicotinamide metabolism; Pantothenate and CoA biosynthesis; Biotin metabolism; Lipoic acid metabolism; Folate biosynthesis; Porphyrin metabolism; Terpenoid backbone biosynthesis; Carotenoid biosynthesis; Pinene, camphor and geraniol degradation; Nitrogen metabolism; Sulfur metabolism; Caprolactam degradation; Degradation of flavonoids; Biosynthesis of various siderophores; Steroid degradation; Biosynthesis of various plant secondary metabolites; Biosynthesis of unsaturated fatty acids; Biosynthesis of siderophore group nonribosomal peptides
